One subsystem of YL27 (AGStecher/OMM12-Resource), a genome-scale metabolic model of an organism or community that the file does not name: 13 reactions and 8 genes.

1. (S)-malate:NAD+ oxidoreductase, EC 1.1.1.37
   NAD + L-Malate <-> H+ + NADH + Oxaloacetate  (cytosol)
   Genes: QQR08684_1

2. (S)-malate hydro-lyase (fumarate-forming), EC 4.2.1.2
   L-Malate <-> H2O + Fumarate  (cytosol)
   Genes: QQR08563_1

3. fumarate reductase, EC 1.3.5.1
   Fumarate + Menaquinol 8 -> Succinate + Menaquinone 8  (cytosol)
   Genes: QQR07851_1 and (QQR08270_1 or QQR10396_1)

4. Succinate:CoA ligase (ADP-forming), EC 6.2.1.5
   ATP + CoA + Succinate <-> ADP + Phosphate + Succinyl-CoA  (cytosol)

5. 2-oxoglutarate synthase, EC 1.2.7.3, 1.2.7.9
   CO2 + H+ + Succinyl-CoA + 2 Reducedferredoxin <-> 2-Oxoglutarate + CoA + 2 Oxidizedferredoxin  (cytosol)
   Genes: QQR09547_1

6. pyruvate ferredoxin oxidoreductase, EC 1.2.7.1
   CO2 + H+ + Acetyl-CoA + 2 Reducedferredoxin <-> Pyruvate + CoA + 2 Oxidizedferredoxin  (cytosol)

7. 2-oxobutanoate:ferredoxin 2-oxidoreductase (CoA-propionylating), EC 1.2.7.7
   CoA + 2-Oxobutyrate + 2 Oxidizedferredoxin -> CO2 + H+ + Propionyl-CoA + 2 Reducedferredoxin  (cytosol)
   Genes: QQR09956_1 and QQR09958_1

8. fumarate reductase complex (i.e. FRD, involved in anaerobic respiration, repressed in aerobic respiration), EC 1.3.5.1
   Succinate + Ubiquinone-8 -> Fumarate + Ubiquinol-8  (cytosol)
   Genes: QQR08270_1 or QQR10396_1

9. fumarate reductase, EC 1.3.5.1
   Fumarate + 2-Demethylmenaquinol 8 -> Succinate + 2-Demethylmenaquinone 8  (cytosol)
   Genes: QQR07851_1 and (QQR08270_1 or QQR10396_1)

10. Succinic dehydrogenase, EC 1.3.5.1
   Succinate + Ubiquinone-6 -> Fumarate + Ubiquinol-6  (cytosol)
   Genes: QQR08270_1 or QQR10396_1

11. succinate dehydrogenase (menaquinol 7:0 proton), EC 1.3.5.1
   Fumarate [cytosol] + mql7 [extracellular space] <-> Succinate [cytosol] + Menaquinone 7 [extracellular space]
   Genes: QQR07851_1 and (QQR08270_1 or QQR10396_1)

12. succinate dehydrogenase (methylmenaquinol 7: 0proton), EC 1.3.5.1
   Fumarate [cytosol] + methymenaquinol 7 [extracellular space] -> Succinate [cytosol] + methylmenaquinone 7 [extracellular space]
   Genes: QQR07851_1 and (QQR08270_1 or QQR10396_1)

13. Itaconate:CoA ligase (ADP-forming), EC 6.2.1.5
   H+ + ATP + CoA + Itaconate <-> ADP + Phosphate + Itaconyl-CoA  (cytosol)

Subsystem: incomplete reductive TCA cycle